One subsystem of MM130.1 (migp11/consistency-analysis), a genome-scale metabolic model of an organism or community that the file does not name: 4 reactions and 1 gene.

reaction | equation | compartment | EC | gene rule | PMID
UDPglucose:D-glucose-6-phosphate 1-alpha-D-glucosyltransferase | UDP-glucose + D-glucose-6-phosphate <-> UDP + Trehalose 6-phosphate | cytosol | 2.4.1.15 | GENE | -
Trehalose-6-phosphate phosphohydrolase | H2O + Trehalose 6-phosphate -> Phosphate + TRHL + H+ | cytosol | 3.1.3.12 | GENE | -
Maltose alpha-D-glucosylmutase | Maltose <-> TRHL | cytosol | 5.4.99.16 | GENE | -
alpha,alpha-Trehalose:orthophosphate beta-D-glucosyltransferase | Phosphate + H+ + TRHL <-> D-Glucose + beta-D-Glucose 1-phosphate | cytosol | 2.4.1.64 | GENE | -

Subsystem: Trehalose Biosynthesis